A KEGG organism pathway
Organism: Mesomycoplasma hyorhinis DBS 1050 (Prokaryotes > Bacteria > Mycoplasmatota > Mesomycoplasma)
Derived from the reference map by orthology, which does not show that the pathway is active here.

[Reactions]
* Phosphatidate => CDP-diacylglycerol. CTP + Phosphatidate <=> Diphosphate + CDP-diacylglycerol (R01799, EC 2.7.7.41). Catalysed by phosphatidate cytidylyltransferase: Q453_0690.
* sn-Glycero-3-phosphocholine => sn-Glycerol 3-phosphate + Choline. sn-Glycero-3-phosphocholine + H2O <=> Choline + sn-Glycerol 3-phosphate (R01030, EC 3.1.4.46). Catalysed by glycerophosphoryl diester phosphodiesterase: Q453_0353.
* sn-Glycerol 3-phosphate <=> Glycerone phosphate. sn-Glycerol 3-phosphate + NAD+ <=> Glycerone phosphate + NADH + H+ (R00842, EC 1.1.1.94). Catalysed by glycerol-3-phosphate dehydrogenase (NAD(P)+): gpsA (Q453_0254).
* 1-Acyl-sn-glycerol 3-phosphate => Phosphatidate. Phosphatidate + CoA <=> 1-Acyl-sn-glycerol 3-phosphate + Acyl-CoA (R02241, EC 2.3.1.51). Catalysed by 1-acyl-sn-glycerol-3-phosphate acyltransferase: plsC (Q453_0462).
* sn-Glycerol 3-phosphate <=> Glycerone phosphate. sn-Glycerol 3-phosphate + NADP+ <=> Glycerone phosphate + NADPH + H+ (R00844, EC 1.1.1.94). Catalysed by glycerol-3-phosphate dehydrogenase (NAD(P)+): gpsA.
* sn-Glycerol 3-phosphate => 1-Acyl-sn-glycerol 3-phosphate. Acyl phosphate + sn-Glycerol 3-phosphate <=> 1-Acyl-sn-glycerol 3-phosphate + Orthophosphate (R12241, EC 2.3.1.275). Catalysed by acyl phosphate:glycerol-3-phosphate acyltransferase: plsY (Q453_0483).
* sn-Glycero-3-phosphoethanolamine => Ethanolamine + sn-Glycerol 3-phosphate. sn-Glycero-3-phosphoethanolamine + H2O <=> Ethanolamine + sn-Glycerol 3-phosphate (R01470, EC 3.1.4.46). Catalysed by glycerophosphoryl diester phosphodiesterase: Q453_0353.
* CDP-diacylglycerol => Phosphatidylglycerophosphate. CDP-diacylglycerol + sn-Glycerol 3-phosphate <=> CMP + Phosphatidylglycerophosphate (R01801, EC 2.7.8.5). Catalysed by CDP-diacylglycerol---glycerol-3-phosphate 3-phosphatidyltransferase: pgsA (Q453_0325).
* Phosphatidylglycerol => Cardiolipin. 2 Phosphatidylglycerol <=> Cardiolipin + Glycerol (R07390, EC 2.7.8.-). Catalysed by cardiolipin synthase A/B: cls (Q453_0412).

This pathway is Glycerophospholipid metabolism - Mesomycoplasma hyorhinis DBS 1050.
KEGG pathway mhv00564
Class: Metabolism > Lipid metabolism
